Lipopolysaccharide Biosynthesis / Recycling in Rhizobium leguminosarum bv trifolii WSM1689
Subsystem of EMBL GEMs Rhizobium leguminosarum bv trifolii WSM1689, a genome-scale metabolic model of Rhizobium leguminosarum bv trifolii WSM1689. It holds 11 reactions and 10 genes.
The model file names no subsystems; reactions are grouped by the subsystem or pathway that their identifiers have in BiGG, VMH, KEGG or MetaCyc, so a group may be only a fragment of its pathway.

- D-Arabinose 5-phosphate + H2O + Phosphoenolpyruvate -> 3-Deoxy-D-manno-octulosonate 8-phosphate + Phosphate in the cytosol. 3-deoxy -D-manno-octulosonic -acid 8-phosphate synthase (EC 2.5.1.55), encoded by WP_025394423.1.
- H2O + 3-Deoxy-D-manno-octulosonate 8-phosphate -> 3-Deoxy-D-manno-2-octulosonate + Phosphate in the cytosol. 3-deoxy-manno-octulosonate-8-phosphatase (EC 3.1.3.45), no gene assigned.
- CTP + 3-Deoxy-D-manno-2-octulosonate -> CMP-3-deoxy-D-manno-octulosonate + Diphosphate in the cytosol. 3-deoxy-manno-octulosonate cytidylyltransferase (EC 2.7.7.38), encoded by WP_025396642.1.
- CMP-3-deoxy-D-manno-octulosonate + 2,3,2'3'-Tetrakis(beta-hydroxymyristoyl)-D-glucosaminyl-1,6-beta-D-glucosamine 1,4'-bisphosphate -> CMP + H+ + KDO-lipid IV(A) in the cytosol. 3-deoxy-D-manno-octulosonic acid transferase (EC 2.4.99.12), encoded by WP_025393353.1.
- CMP-3-deoxy-D-manno-octulosonate + KDO-lipid IV(A) -> CMP + H+ + KDO(2)-lipid IV(A) in the cytosol. 3-deoxy-D-manno-octulosonic acid transferase (EC 2.4.99.13), encoded by WP_025393353.1.
- (R)-3-Hydroxytetradecanoyl-[acyl-carrier protein] + UDP-N-acetyl-D-glucosamine <-> Acyl carrier protein + UDP-3-O-(3-hydroxytetradecanoyl)-N-acetylglucosamine in the cytosol. UDP-N-acetylglucosamine acyltransferase (EC 2.3.1.129), encoded by WP_025394417.1 or (ELH04_RS06495 and WP_025394417.1).
- H2O + UDP-3-O-(3-hydroxytetradecanoyl)-N-acetylglucosamine -> Acetate + UDP-3-O-(3-hydroxytetradecanoyl)-D-glucosamine in the cytosol. UDP-3-O-acetylglucosamine deacetylase (EC 3.5.1.108), encoded by WP_025395307.1.
- (R)-3-Hydroxytetradecanoyl-[acyl-carrier protein] + UDP-3-O-(3-hydroxytetradecanoyl)-D-glucosamine -> Acyl carrier protein + H+ + UDP-2,3-bis(3-hydroxytetradecanoyl)glucosamine in the cytosol. UDP-3-O-(3-hydroxymyristoyl)glucosamine acyltransferase (EC 2.3.1.191), encoded by WP_025394416.1.
- 2,3-Bis(3-hydroxytetradecanoyl)-beta-D-glucosaminyl 1-phosphate + UDP-2,3-bis(3-hydroxytetradecanoyl)glucosamine -> H+ + Lipid A Disaccharide + UDP in the cytosol. Lipid A disaccaride synthase (EC 2.4.1.182), encoded by WP_025394419.1.
- ATP + Lipid A Disaccharide -> ADP + H+ + 2,3,2'3'-Tetrakis(beta-hydroxymyristoyl)-D-glucosaminyl-1,6-beta-D-glucosamine 1,4'-bisphosphate in the cytosol. Tetraacyldisaccharide 4'kinase (EC 2.7.1.130), encoded by WP_025393355.1.
- H2O + UDP-2,3-bis(3-hydroxytetradecanoyl)glucosamine -> 2 H+ + 2,3-Bis(3-hydroxytetradecanoyl)-beta-D-glucosaminyl 1-phosphate + UMP in the cytosol. UDP-sugar hydrolase (EC 3.6.1.54), encoded by WP_025394779.1.